One subsystem of Path2Models BMID000000142428, a genome-scale metabolic model of Acinetobacter baumannii (strain TCDC-AB0715): 43 reactions and 20 genes.
The model assigns no subsystems; reactions are grouped by the KEGG pathway of their KEGG reaction, so a group may be only a fragment of its pathway. Arrows are two-way because the pipeline did not curate directions.

1. R07765, EC 1.3.1.93
   H(+) + NADH(2-) + (2E)-Octadecenoyl-[acp] <=> Octadecanoyl-[acyl-carrier protein] + NAD(+)  (intracellular)
   Genes: ABTW07_0572
   KEGG R07765

2. Acyl-[acyl-carrier-protein],hydrogen-donor:oxygen oxidoreductase, EC 1.14.19.2
   Oleoyl-[acyl-carrier protein] + 2 H2O + an oxidized electron acceptor <=> Octadecanoyl-[acyl-carrier protein] + AH2 + dioxygen  (intracellular)
   Genes: ABTW07_3348
   KEGG R03370

3. Hexadecanoyl-[acyl-carrier protein]:malonyl-CoA C-acyltransferase(decarboxylating, oxoacyl- and enoyl-reducing), EC 1.3.1.9, 2.3.1.86
   H(+) + NADH(2-) + trans-Hexadec-2-enoyl-[acp] <=> NAD(+) + palmitoyl-[acyl-carrier protein]  (intracellular)
   Genes: ABTW07_0572
   KEGG R04969

4. R07762, EC 2.3.1.179, 2.3.1.199, 2.3.1.41
   CO(2) + 3-Oxostearoyl-[acp] + holo-[acyl-carrier protein] <=> carboxyacetyl-[acyl-carrier protein] + palmitoyl-[acyl-carrier protein]  (intracellular)
   Genes: ABTW07_0563 or ABTW07_0113 or ABTW07_0560 or ABTW07_0844
   KEGG R07762

5. Hexadecanoyl-[acyl-carrier protein:malonyl-CoA C-acyltransferase(decarboxylating, oxoacyl- and enoyl-reducing and thioester-hydrolysing), EC 1.3.1.10, 2.3.1.85
   H(+) + trans-Hexadec-2-enoyl-[acp] + NADPH <=> NADP(+) + palmitoyl-[acyl-carrier protein]  (intracellular)
   Genes: ABTW07_0572
   KEGG R04970

6. R07763, EC 1.1.1.100
   H(+) + 3-Oxostearoyl-[acp] + NADPH <=> 3-Hydroxyoctadecanoyl-[acp] + NADP(+)  (intracellular)
   Genes: ABTW07_0562 or ABTW07_0807 or ABTW07_1613 or ABTW07_2182 or ABTW07_2453
   KEGG R07763

7. R07764, EC 4.2.1.134
   H2O + (2E)-Octadecenoyl-[acp] <=> 3-Hydroxyoctadecanoyl-[acp]  (intracellular)
   Genes: ABTW07_2295
   KEGG R07764

8. (3R)-3-Hydroxypalmitoyl-[acyl-carrier-protein]:NADP+ oxidoreductase, EC 1.1.1.100, 2.3.1.85, 2.3.1.86
   H(+) + 3-oxopalmitoyl-[acyl-carrier protein] + NADPH <=> (3R)-3-Hydroxypalmitoyl-[acyl-carrier protein] + NADP(+)  (intracellular)
   Genes: ABTW07_0562 or ABTW07_0807 or ABTW07_1613 or ABTW07_2182 or ABTW07_2453
   KEGG R04543

9. (3R)-3-Hydroxypalmitoyl-[acyl-carrier-protein] hydro-lyase, EC 2.3.1.85, 2.3.1.86, 4.2.1.59, 4.2.1.61
   H2O + trans-Hexadec-2-enoyl-[acp] <=> (3R)-3-Hydroxypalmitoyl-[acyl-carrier protein]  (intracellular)
   Genes: ABTW07_2295
   KEGG R04544

10. (3R)-3-Hydroxytetradecanoyl-[acyl-carrier-protein]:NADP+ oxidoreductase, EC 1.1.1.100, 2.3.1.85, 2.3.1.86
   H(+) + 3-Oxotetradecanoyl-[acp] + NADPH <=> (3R)-3-Hydroxytetradecanoyl-[acyl-carrier protein] + NADP(+)  (intracellular)
   Genes: ABTW07_0562 or ABTW07_0807 or ABTW07_1613 or ABTW07_2182 or ABTW07_2453
   KEGG R04566

11. (3R)-3-Hydroxypalmitoyl-[acyl-carrier-protein] hydro-lyase, EC 2.3.1.85, 2.3.1.86, 4.2.1.59, 4.2.1.61
   H2O + trans-Tetradec-2-enoyl-[acp] <=> (3R)-3-Hydroxytetradecanoyl-[acyl-carrier protein]  (intracellular)
   Genes: ABTW07_2295
   KEGG R04568

12. (3R)-3-Hydroxydodecanoyl-[acyl-carrier-protein]:NADP+ oxidoreductase, EC 1.1.1.100, 2.3.1.85, 2.3.1.86
   H(+) + 3-Oxododecanoyl-[acp] + NADPH <=> (R)-3-Hydroxydodecanoyl-[acp] + NADP(+)  (intracellular)
   Genes: ABTW07_0562 or ABTW07_0807 or ABTW07_1613 or ABTW07_2182 or ABTW07_2453
   KEGG R04964

13. (3R)-3-Hydroxybutanoyl-[acyl-carrier-protein] hydro-lyase, EC 2.3.1.85, 2.3.1.86, 4.2.1.58, 4.2.1.59, 4.2.1.60, 4.2.1.61
   H2O + trans-Dodec-2-enoyl-[acp] <=> (R)-3-Hydroxydodecanoyl-[acp]  (intracellular)
   Genes: ABTW07_2295
   KEGG R04965

14. (3R)-3-Hydroxydecanoyl-[acyl-carrier-protein]:NADP+ oxidoreductase, EC 1.1.1.100, 2.3.1.85, 2.3.1.86
   H(+) + 3-Oxodecanoyl-[acp] + NADPH <=> (3R)-3-Hydroxydecanoyl-[acyl-carrier protein] + NADP(+)  (intracellular)
   Genes: ABTW07_0562 or ABTW07_0807 or ABTW07_1613 or ABTW07_2182 or ABTW07_2453
   KEGG R04534

15. (3R)-3-Hydroxybutanoyl-[acyl-carrier-protein] hydro-lyase, EC 2.3.1.85, 2.3.1.86, 4.2.1.58, 4.2.1.59, 4.2.1.60, 4.2.1.61
   H2O + trans-Dec-2-enoyl-[acp] <=> (3R)-3-Hydroxydecanoyl-[acyl-carrier protein]  (intracellular)
   Genes: ABTW07_2295
   KEGG R04535

16. (3R)-3-Hydroxyoctanoyl-[acyl-carrier-protein]:NADP+ oxidoreductase, EC 1.1.1.100, 2.3.1.85, 2.3.1.86
   H(+) + 3-Oxooctanoyl-[acp] + NADPH <=> (3R)-3-Hydroxyoctanoyl-[acyl-carrier protein] + NADP(+)  (intracellular)
   Genes: ABTW07_0562 or ABTW07_0807 or ABTW07_1613 or ABTW07_2182 or ABTW07_2453
   KEGG R04536

17. (3R)-3-Hydroxybutanoyl-[acyl-carrier-protein] hydro-lyase, EC 2.3.1.85, 2.3.1.86, 4.2.1.58, 4.2.1.59, 4.2.1.61
   H2O + trans-Oct-2-enoyl-[acp] <=> (3R)-3-Hydroxyoctanoyl-[acyl-carrier protein]  (intracellular)
   Genes: ABTW07_2295
   KEGG R04537

18. (3R)-3-Hydroxyhexanoyl-[acyl-carrier-protein]:NADP+ oxidoreductase, EC 1.1.1.100, 2.3.1.85, 2.3.1.86
   H(+) + 3-Oxohexanoyl-[acp] + NADPH <=> (R)-3-Hydroxyhexanoyl-[acp] + NADP(+)  (intracellular)
   Genes: ABTW07_0562 or ABTW07_0807 or ABTW07_1613 or ABTW07_2182 or ABTW07_2453
   KEGG R04953

19. (3R)-3-Hydroxybutanoyl-[acyl-carrier-protein] hydro-lyase, EC 2.3.1.85, 2.3.1.86, 4.2.1.58, 4.2.1.59
   H2O + trans-Hex-2-enoyl-[acp] <=> (R)-3-Hydroxyhexanoyl-[acp]  (intracellular)
   Genes: ABTW07_2295
   KEGG R04954

20. (3R)-3-Hydroxybutanoyl-[acyl-carrier protein]:NADP+ oxidoreductase, EC 1.1.1.100, 2.3.1.85, 2.3.1.86
   H(+) + acetoacetyl-[acyl-carrier protein] + NADPH <=> NADP(+) + (3R)-3-Hydroxybutanoyl-[acyl-carrier protein]  (intracellular)
   Genes: ABTW07_0562 or ABTW07_0807 or ABTW07_1613 or ABTW07_2182 or ABTW07_2453
   KEGG R04533

21. (3R)-3-Hydroxybutanoyl-[acyl-carrier-protein] hydro-lyase, EC 4.2.1.58, 4.2.1.59
   H2O + But-2-enoyl-[acyl-carrier protein] <=> (3R)-3-Hydroxybutanoyl-[acyl-carrier protein]  (intracellular)
   Genes: ABTW07_2295
   KEGG R04428

22. Tetradecanoyl-[acyl-carrier protein]:malonyl-CoA C-acyltransferase(decarboxylating, oxoacyl- and enoyl-reducing and thioester-hydrolysing), EC 1.3.1.10, 2.3.1.85
   H(+) + trans-Tetradec-2-enoyl-[acp] + NADPH <=> NADP(+) + myristoyl-[acyl-carrier protein]  (intracellular)
   Genes: ABTW07_0572
   KEGG R04967

23. Tetradecanoyl-[acyl-carrier protein]:malonyl-[acyl-carrier-protein] C-acyltransferase (decarboxylating), EC 2.3.1.179, 2.3.1.180, 2.3.1.41, 2.3.1.85, 2.3.1.86
   CO(2) + 3-oxopalmitoyl-[acyl-carrier protein] + holo-[acyl-carrier protein] <=> carboxyacetyl-[acyl-carrier protein] + myristoyl-[acyl-carrier protein]  (intracellular)
   Genes: ABTW07_0563 or ABTW07_0113 or ABTW07_0560 or ABTW07_0844
   KEGG R04968

24. dodecanoyl-[acyl-carrier-protein]:malonyl-[acyl-carrier-protein] C-acyltransferase (decarboxylating), EC 2.3.1.179, 2.3.1.180, 2.3.1.41, 2.3.1.85, 2.3.1.86
   CO(2) + 3-Oxotetradecanoyl-[acp] + holo-[acyl-carrier protein] <=> carboxyacetyl-[acyl-carrier protein] + a dodecanoyl-[acp]  (intracellular)
   Genes: ABTW07_0563 or ABTW07_0113 or ABTW07_0560 or ABTW07_0844
   KEGG R04726

25. Dodecanoyl-[acyl-carrier protein]:malonyl-CoA C-acyltransferase(decarboxylating, oxoacyl- and enoyl-reducing), EC 1.3.1.9, 2.3.1.86
   H(+) + NADH(2-) + trans-Dodec-2-enoyl-[acp] <=> a dodecanoyl-[acp] + NAD(+)  (intracellular)
   Genes: ABTW07_0572
   KEGG R04724

26. Dodecanoyl-[acyl-carrier protein]: malonyl-CoA C-acyltransferase(decarboxylating, oxoacyl- and enoyl-reducing and thioester-hydrolysing), EC 1.3.1.10, 2.3.1.85
   H(+) + trans-Dodec-2-enoyl-[acp] + NADPH <=> NADP(+) + a dodecanoyl-[acp]  (intracellular)
   Genes: ABTW07_0572
   KEGG R04725

27. Decanoyl-[acyl-carrier protein]:malonyl-CoA C-acyltransferase(decarboxylating, oxoacyl- and enoyl-reducing and thioester-hydrolysing), EC 1.3.1.10, 2.3.1.85
   H(+) + trans-Dec-2-enoyl-[acp] + NADPH <=> decanoyl-[acyl-carrier protein] + NADP(+)  (intracellular)
   Genes: ABTW07_0572
   KEGG R04962

28. Decanoyl-[acyl-carrier protein]:malonyl-[acyl-carrier-protein] C-acyltransferase (decarboxylating), EC 2.3.1.179, 2.3.1.180, 2.3.1.41, 2.3.1.85, 2.3.1.86
   CO(2) + 3-Oxododecanoyl-[acp] + holo-[acyl-carrier protein] <=> decanoyl-[acyl-carrier protein] + carboxyacetyl-[acyl-carrier protein]  (intracellular)
   Genes: ABTW07_0563 or ABTW07_0113 or ABTW07_0560 or ABTW07_0844
   KEGG R04963

29. Decanoyl-[acyl-carrier protein]:malonyl-CoA C-acyltransferase(decarboxylating, oxoacyl- and enoyl-reducing), EC 1.3.1.9, 2.3.1.86
   H(+) + NADH(2-) + trans-Dec-2-enoyl-[acp] <=> decanoyl-[acyl-carrier protein] + NAD(+)  (intracellular)
   Genes: ABTW07_0572
   KEGG R04961

30. Tetradecanoyl-[acyl-carrier protein]:malonyl-CoA C-acyltransferase(decarboxylating, oxoacyl- and enoyl-reducing), EC 1.3.1.9, 2.3.1.86
   H(+) + NADH(2-) + trans-Tetradec-2-enoyl-[acp] <=> myristoyl-[acyl-carrier protein] + NAD(+)  (intracellular)
   Genes: ABTW07_0572
   KEGG R04966

31. Octanoyl-[acyl-carrier protein]:malonyl-CoA C-acyltransferase(decarboxylating, oxoacyl- and enoyl-reducing), EC 1.3.1.9, 2.3.1.86
   H(+) + NADH(2-) + trans-Oct-2-enoyl-[acp] <=> NAD(+) + octanoyl-[acyl-carrier protein]  (intracellular)
   Genes: ABTW07_0572
   KEGG R04958

32. Hexanoyl-[acyl-carrier protein]:malonyl-CoA C-acyltransferase(decarboxylating, oxoacyl- and enoyl-reducing), EC 1.3.1.9, 2.3.1.86
   H(+) + NADH(2-) + trans-Hex-2-enoyl-[acp] <=> Hexanoyl-[acp] + NAD(+)  (intracellular)
   Genes: ABTW07_0572
   KEGG R04955

33. hexanoyl-[acyl-carrier protein]:malonyl-[acyl-carrier-protein] C-acyltransferase (decarboxylating), EC 2.3.1.179, 2.3.1.180, 2.3.1.41, 2.3.1.85, 2.3.1.86
   CO(2) + 3-Oxooctanoyl-[acp] + holo-[acyl-carrier protein] <=> carboxyacetyl-[acyl-carrier protein] + Hexanoyl-[acp]  (intracellular)
   Genes: ABTW07_0563 or ABTW07_0113 or ABTW07_0560 or ABTW07_0844
   KEGG R04957

34. Hexanoyl-[acyl-carrier protein]:oxoacyl- and enoyl-reducing and thioester-hydrolysing), EC 1.3.1.10, 2.3.1.85
   H(+) + trans-Hex-2-enoyl-[acp] + NADPH <=> Hexanoyl-[acp] + NADP(+)  (intracellular)
   Genes: ABTW07_0572
   KEGG R04956

35. Octanoyl-[acyl-carrier protein]:malonyl-CoA C-acyltransferase(decarboxylating, oxoacyl- and enoyl-reducing and thioester-hydrolysing), EC 1.3.1.10, 2.3.1.85
   H(+) + trans-Oct-2-enoyl-[acp] + NADPH <=> NADP(+) + octanoyl-[acyl-carrier protein]  (intracellular)
   Genes: ABTW07_0572
   KEGG R04959

36. Butyryl-[acyl-carrier protein]:malonyl-CoA C-acyltransferase(decarboxylating, oxoacyl- and enoyl-reducing and thioester-hydrolysing), EC 1.3.1.10
   H(+) + But-2-enoyl-[acyl-carrier protein] + NADPH <=> Butyryl-[acp] + NADP(+)  (intracellular)
   Genes: ABTW07_0572
   KEGG R04430

37. butyryl-[acyl-carrier protein]:malonyl-[acyl-carrier-protein] C-acyltransferase (decarboxylating), EC 2.3.1.179, 2.3.1.180, 2.3.1.41, 2.3.1.85, 2.3.1.86
   CO(2) + 3-Oxohexanoyl-[acp] + holo-[acyl-carrier protein] <=> carboxyacetyl-[acyl-carrier protein] + Butyryl-[acp]  (intracellular)
   Genes: ABTW07_0563 or ABTW07_0113 or ABTW07_0560 or ABTW07_0844
   KEGG R04952

38. Butyryl-[acyl-carrier protein]:malonyl-CoA C-acyltransferase(decarboxylating, oxoacyl- and enoyl-reducing), EC 1.3.1.9, 2.3.1.86
   H(+) + NADH(2-) + But-2-enoyl-[acyl-carrier protein] <=> Butyryl-[acp] + NAD(+)  (intracellular)
   Genes: ABTW07_0572
   KEGG R04429

39. Octanoyl-[acyl-carrier protein]:malonyl-[acyl-carrier-protein] C-acyltransferase (decarboxylating), EC 2.3.1.179, 2.3.1.180, 2.3.1.41, 2.3.1.85, 2.3.1.86
   CO(2) + 3-Oxodecanoyl-[acp] + holo-[acyl-carrier protein] <=> carboxyacetyl-[acyl-carrier protein] + octanoyl-[acyl-carrier protein]  (intracellular)
   Genes: ABTW07_0563 or ABTW07_0113 or ABTW07_0560 or ABTW07_0844
   KEGG R04960

40. Malonyl-CoA:[acyl-carrier-protein] S-malonyltransferase, EC 2.3.1.0, 2.3.1.39, 2.3.1.85, 2.3.1.86
   CoA + carboxyacetyl-[acyl-carrier protein] <=> malonyl-CoA(5-) + holo-[acyl-carrier protein]  (intracellular)
   Genes: ABTW07_0806 or ABTW07_1629
   KEGG R01626

41. Acyl-[acyl-carrier-protein]:malonyl-[acyl-carrier-protein] C-acyltransferase (decarboxylating), EC 2.3.1.179, 2.3.1.180, 2.3.1.41, 2.3.1.85, 2.3.1.86
   acetyl-[acyl-carrier protein] + carboxyacetyl-[acyl-carrier protein] <=> acetoacetyl-[acyl-carrier protein] + CO(2) + holo-[acyl-carrier protein]  (intracellular)
   Genes: ABTW07_0113 or ABTW07_0560 or ABTW07_0844 or ABTW07_0563
   KEGG R04355

42. Acetyl-CoA:carbon-dioxide ligase (ADP-forming), EC 6.4.1.2
   H(+) + malonyl-CoA(5-) + ADP + phosphate <=> acetyl-CoA(4-) + ATP + bicarbonate  (intracellular)
   Genes: ABTW07_0641 or ABTW07_2340 or ABTW07_2341 or ABTW07_3336 or ABTW07_1447
   KEGG R00742

43. Palmitate:CoA ligase (AMP-forming), EC 6.2.1.12, 6.2.1.3
   diphosphate(3-) + AMP + palmitoyl-CoA <=> palmitate + CoA + ATP  (intracellular)
   Genes: ABTW07_0215
   KEGG R01280

Genes: ABTW07_0572, ABTW07_2295, ABTW07_0563, ABTW07_0113, ABTW07_0560, ABTW07_0844, ABTW07_0562, ABTW07_0807, ABTW07_1613, ABTW07_2182, ABTW07_2453, ABTW07_0806, ABTW07_1629, ABTW07_0215, ABTW07_0641, ABTW07_2340, ABTW07_2341, ABTW07_3336, ABTW07_1447, ABTW07_3348

Subsystem: Fatty acid biosynthesis